Pathway: Pentose phosphate pathway - Turicibacter sp. KK003
KEGG pathway tuk00030
Organism: Turicibacter sp. KK003 (Prokaryotes > Bacteria > other Bacillota > Turicibacter)
Derived from the reference map by orthology, which does not show that the pathway is active here.
Only part of this genome's gene assignments is listed here.
Class: Metabolism > Carbohydrate metabolism

[Pentose phosphate pathway, non-oxidative phase, fructose-6P => ribose-5P (module M00007, partly present)]
(1) D-Fructose 6-phosphate + D-Glyceraldehyde 3-phosphate <=> D-Erythrose 4-phosphate + D-Xylulose 5-phosphate (R01067, EC 2.2.1.1). Catalysed by transketolase: tkt (VXM77_08570).
(2) D-Erythrose 4-phosphate + D-Fructose 6-phosphate <=> Sedoheptulose 7-phosphate + D-Glyceraldehyde 3-phosphate. Reaction R08575.
(3) Sedoheptulose 7-phosphate + D-Glyceraldehyde 3-phosphate <=> D-Ribose 5-phosphate + D-Xylulose 5-phosphate (R01641, EC 2.2.1.1). Catalysed by transketolase: tkt.
(4) D-Xylulose 5-phosphate <=> D-Ribulose 5-phosphate. D-Ribulose 5-phosphate <=> D-Xylulose 5-phosphate (R01529, EC 5.1.3.1). Catalysed by ribulose-phosphate 3-epimerase: rpe (VXM77_04655).
(5) D-Ribulose 5-phosphate <=> D-Ribose 5-phosphate. D-Ribose 5-phosphate <=> D-Ribulose 5-phosphate (R01056, EC 5.3.1.6). Catalysed by ribose 5-phosphate isomerase B: rpiB (VXM77_01845).

[Formaldehyde assimilation, ribulose monophosphate pathway (module M00345, partly present)]
(1) D-Ribulose 5-phosphate + Formaldehyde <=> D-arabino-Hex-3-ulose 6-phosphate. Reaction R05338.
(2) D-arabino-Hex-3-ulose 6-phosphate <=> D-Fructose 6-phosphate. Reaction R05339.
(3) D-Fructose 6-phosphate => D-Fructose 1,6-bisphosphate. ATP + D-Fructose 6-phosphate <=> ADP + D-Fructose 1,6-bisphosphate (R00756, EC 2.7.1.11). Catalysed by 6-phosphofructokinase 1: pfkA (VXM77_03400).
(4) D-Fructose 1,6-bisphosphate <=> D-Glyceraldehyde 3-phosphate. D-Fructose 1,6-bisphosphate <=> Glycerone phosphate + D-Glyceraldehyde 3-phosphate (R01068, EC 4.1.2.13). Catalysed by fructose-bisphosphate aldolase, class II: fba (VXM77_10395).

[Further reactions]
2-Dehydro-3-deoxy-6-phospho-D-gluconate <=> D-Glyceraldehyde 3-phosphate + Pyruvate (R05605, EC 4.1.2.14). Catalysed by 2-dehydro-3-deoxyphosphogluconate aldolase / (4S)-4-hydroxy-2-oxoglutarate aldolase: eda (VXM77_11285).
D-Fructose 1,6-bisphosphate => D-Fructose 6-phosphate. D-Fructose 1,6-bisphosphate + H2O <=> D-Fructose 6-phosphate + Orthophosphate (R00762, EC 3.1.3.11). Catalysed by fructose-1,6-bisphosphatase II: glpX (VXM77_11755).
alpha-D-Ribose 1-phosphate <=> D-Ribose 5-phosphate (R01057, EC 5.4.2.2, 5.4.2.7). Catalysed by phosphoglucomutase: VXM77_09465; phosphopentomutase: deoB (VXM77_07075).
2-Deoxy-D-ribose 1-phosphate <=> 2-Deoxy-D-ribose 5-phosphate (R02749, EC 5.4.2.7). Catalysed by phosphopentomutase: deoB.
2-Deoxy-D-ribose 5-phosphate <=> D-Glyceraldehyde 3-phosphate. 2-Deoxy-D-ribose 5-phosphate <=> D-Glyceraldehyde 3-phosphate + Acetaldehyde (R01066, EC 4.1.2.4). Catalysed by deoxyribose-phosphate aldolase: deoC (VXM77_04320).
